Exchange and demand reactions in Methanobrevibacter smithii 1 (metagenomic species pangenome msp_0585)
Subsystem of Gut microbiome atlas model msp_0585, a genome-scale metabolic model of Methanobrevibacter smithii 1 (metagenomic species pangenome msp_0585). It holds 134 reactions.

Boundary reactions, boundary, both ways: Cl-; Cu2+; Mg; Ca2+; H2O; H2; Fe2+; fe3; L-Alanine; L-Arginine; L-Asparagine; L-Aspartate; L-Cysteine; L-Glutamate; L-Glutamine; L-Histidine; L-Isoleucine; L-Leucine; L-Lysine; L-Methionine; L-Phenylalanine; L-Threonine; L-Tryptophan; L-Tyrosine; L-Valine; Glycine; L-Proline; Mn2+; Co2+; Folate; H+; Zn2+; L-Serine.

Boundary reactions, boundary, closed by default: Sulfate; NH3; Nitrite; O2; H2S; Amylotriose; BIOT; Cytidine; Cytosine; D-Alanine; Deoxyguanosine; Deoxyinosine; Deoxyuridine; D-Serine; GLUM; Glycerol; GSH; Guanine; Homocysteine; L-Inositol; Ornithine; PPi; XAN; 5'-Deoxyadenosine; BET; Calomide; Cbl; Citrate; Glycolaldehyde; Maltohexaose; Methanol; N-Acetyl-D-glucosamine; Putrescine; Sorbitol; Spermidine; Taurine; Thiamin; TRHL; Tyramine; Oxidized glutathione; Adenine; Nicotinamide; 4-Hydroxybenzoate; D-Glutamate; Nitrate; N-Acetyl-D-mannosamine; Siroheme; Menaquinone 7; 2-Demethylmenaquinone 8; Menaquinone 8; Ubiquinone-8; ABEE; Neu5Ac; Nicotinamide ribonucleotide; 1,2-Diacyl-sn-glycerol dioctadecanoyl; L-Fucose; Amylose; Melitose; H2O2; NO; Sulfite; N2.

Boundary reactions, boundary, leaves the system: Biomass; D-Lactate; Ethanol; Formate; L-Lactate; Propionate; CO2; Acetate; Succinate; Acetaldehyde; Formaldehyde; Fumarate; indol; Isovaleric acid.

Boundary reactions, boundary, enters the system: Phosphate; D-Glucose; Adenosine; AMP; Deoxyadenosine; Deoxycytidine; D-Ribose; Heme; HYXN; Inosine; LACT; Maltose; Niacin; Pyridoxal; Riboflavin; Sucrose; Thyminose; Uracil; Uridine; PAN; D-Fructose; D-Mannose; beta D-Galactose; Starch; Melibiose.